Reactions with no subsystem in Subdoligranulum variabile DSM 15176
Subsystem of AGORA 1.03 Subdoligranulum variabile DSM 15176, a genome-scale metabolic model of Subdoligranulum variabile DSM 15176. It holds 2 reactions and 30 genes.

reaction | equation | compartment | EC | gene rule | PMID
ATP synthase (four protons for one ATP) | ADP [cytosol] + 4 H+ [extracellular space] + phosphate [cytosol] -> ATP [cytosol] + H2O [cytosol] + 3 H+ [cytosol] | several | - | (411471.5.peg.1144 and 411471.5.peg.1145 and 411471.5.peg.1146 and 411471.5.peg.1147 and 411471.5.peg.1148 and 411471.5.peg.1149 and 411471.5.peg.1150 and 411471.5.peg.1151) or (411471.5.peg.2360 and 411471.5.peg.2361 and 411471.5.peg.2362 and 411471.5.peg.2363 and 411471.5.peg.2364 and 411471.5.peg.2365 and 411471.5.peg.2366) or (411471.5.peg.3095 and 411471.5.peg.3096 and 411471.5.peg.3097 and 411471.5.peg.3098 and 411471.5.peg.3099 and 411471.5.peg.3100 and 411471.5.peg.3101) or (411471.5.peg.4098 and 411471.5.peg.4099 and 411471.5.peg.4100 and 411471.5.peg.4101 and 411471.5.peg.4102 and 411471.5.peg.4103 and 411471.5.peg.4104 and 411471.5.peg.4105) | -
biomass525 | 0.0078094 acyl carrier protein + 0.092476 Peptidoglycan polymer (n subunits) + 0.50006 L-alanine + 0.0078094 S-Adenosyl-L-methionine + 0.28827 L-argininium(1+) + 0.23468 L-asparagine + 0.23468 L-aspartate(1-) + 40.1701 ATP + 0.0078094 calcium(2+) + 0.0078094 Chloride + 0.0078094 CoA + 0.0078094 Co2+ + 0.12988 CTP + 0.0078094 Cu2+ + 0.08898 L-cysteine + 0.011747 dATP + 0.011747 dCTP + 0.011747 dGTP + DNA replication + 0.011747 dTTP + 0.0078094 FAD + 0.0078094 Fe2+ + 0.0078094 Fe3+ + 0.25601 L-glutamine + 0.25601 L-glutamate(1-) + 0.5958 Glycine + 0.2091 GTP + 34.7965 H2O + 0.092623 L-histidine + 0.28255 L-isoleucine + 0.0078094 potassium + 0.43866 L-leucine + 0.33355 L-lysinium(1+) + 0.14934 L-methionine + 0.0078094 magnesium + 0.0078094 Mn2+ + 0.0078094 NAD+ + 0.0078094 NADP+ + 0.18056 L-phenylalanine + 0.21543 L-proline + Protein biosynthesis + 0.0078094 Pyridoxal 5-phosphate + 0.0078094 Riboflavin + RNA transcription + 0.2097 L-serine + 0.0078094 sulfate + 0.24665 L-threonine + 0.055157 L-tryptophan + 0.13425 L-tyrosine + 0.092476 Undecaprenyl diphosphate + 0.14027 UTP + 0.4116 L-valine + 0.0078094 Zinc -> 0.092476 Peptidoglycan polymer (n-1 subunits) + 40 ADP + 0.0078094 apoprotein + Produced biomass + 40 H+ + 39.9922 phosphate + 0.6024 Diphosphate | cytosol | - | - | -

Genes: 411471.5.peg.1144, 411471.5.peg.1145, 411471.5.peg.1146, 411471.5.peg.1147, 411471.5.peg.1148, 411471.5.peg.1149, 411471.5.peg.1150, 411471.5.peg.1151, 411471.5.peg.2360, 411471.5.peg.2361, 411471.5.peg.2362, 411471.5.peg.2363, 411471.5.peg.2364, 411471.5.peg.2365, 411471.5.peg.2366, 411471.5.peg.3095, 411471.5.peg.3096, 411471.5.peg.3097, 411471.5.peg.3098, 411471.5.peg.3099, 411471.5.peg.3100, 411471.5.peg.3101, 411471.5.peg.4098, 411471.5.peg.4099, 411471.5.peg.4100, 411471.5.peg.4101, 411471.5.peg.4102, 411471.5.peg.4103, 411471.5.peg.4104, 411471.5.peg.4105